One subsystem of 1328.24 (emmamglass/PATHGENN), a genome-scale metabolic model of Streptococcus anginosus: 14 reactions and 15 genes.
The model file names no subsystems; reactions are grouped by the subsystem or pathway that their identifiers have in BiGG, VMH, KEGG or MetaCyc, so a group may be only a fragment of its pathway.
Gene identifiers with a prefix, such as rmr:Rmar_0925, appear to be sequence matches in KEGG and can belong to other species.

1. chitobiose N-acetylglucosaminohydrolase, EC 3.2.1.52
   Chitobiose + H2O ⇌ 2 N-Acetyl-beta-D-glucosamine  (cytosol)
   Genes: rmr:Rmar_0925 or fbe:FF125_09250

2. acetyl-CoA:UDP-4-amino-4,6-dideoxy-N-acetyl-beta-L-altrosamine 4-N-acetyltransferase, EC 2.3.1.-, 2.3.1.202
   UDP-2-acetamido-4-amino-2,4,6-trideoxy-beta-L-altrose + Acetyl-CoA → UDP-2,4-bis(acetamido)-2,4,6-trideoxy-beta-L-altropyranose + CoA + H+  (cytosol)
   Genes: chv:CHELV3228_1545

3. UDP-N-acetylmuramate:NADP+ oxidoreductase, EC 1.1.1.158, 1.3.1.98
   NADP + UDP-MurNAc ⇌ NADPH + H+ + UDP-N-acetylglucosamine enolpyruvate  (cytosol)
   Genes: sang:SAIN_0733

4. UDP-N-acetylmuramate:NADP+ oxidoreductase, EC 1.1.1.158, 1.3.1.98
   UDP-MurNAc + NAD ⇌ NADH + H+ + UDP-N-acetylglucosamine enolpyruvate  (cytosol)
   Genes: sang:SAIN_0733

5. N-Acetylneuraminate pyruvate-lyase (N-acetyl-D-mannosamine-forming), EC 4.1.3.3
   5-acetamido-3,5-dideoxy-D-glycero-beta-D-galacto-non-2-ulopyranosonate ⇌ N-Acetyl-D-mannosamine + Pyruvate  (cytosol)
   Genes: sans:DK43_09655

6. Phosphoenolpyruvate:Udp-N-Acetyl-D-Glucosamine 1-Carboxyvinyl-Transferase, EC 2.5.1.7
   UDP-N-acetylglucosamine + Phosphoenolpyruvate → UDP-N-acetylglucosamine enolpyruvate + Phosphate  (cytosol)
   Genes: orn:DV701_03615 or sans:DK43_06965 or sans:DK43_05875 or psim:KR76_13505

7. N-Acetyl-D-glucosamine 6-phosphate 2-epimerase, EC 5.1.3.9
   N-Acetyl-D-glucosamine 6-phosphate ⇌ N-Acetylmannosamine 6-phosphate  (cytosol)
   Genes: spei:EHW89_00430

8. Glucosamine-Phosphate N-Acetyltransferase, EC 2.3.1.4
   D-Glucosamine phosphate + Acetyl-CoA → CoA + H+ + N-Acetyl-D-glucosamine 6-phosphate  (cytosol)
   Genes: nmr:Nmar_0540

9. N-Acetyl-D-glucosamine-6-phosphate amidohydrolase, EC 3.5.1.25
   H2O + N-Acetyl-D-glucosamine 6-phosphate ⇌ Acetate + D-Glucosamine phosphate  (cytosol)
   Genes: sans:DK43_08560

10. D-Glucosamine-6-Phosphate Aminohydrolase (Ketol Isomerizing), EC 3.5.99.6
   H2O + D-Glucosamine phosphate ⇌ NH3 + 6-O-phosphonato-beta-D-fructofuranose  (cytosol)
   Genes: scg:SCI_0602

11. Phosphoglucosamine Mutase, EC 5.4.2.10
   D-Glucosamine phosphate ⇌ D-Glucosamine1-phosphate  (cytosol)
   Genes: sans:DK43_06535

12. Glucosamine-1-Phosphate N-Acetyltransferase, EC 2.3.1.157
   Acetyl-CoA + D-Glucosamine1-phosphate → CoA + H+ + N-Acetyl-D-glucosamine1-phosphate  (cytosol)
   Genes: sans:DK43_07525

13. Udp-N-Acetylglucosamine Diphosphorylase, EC 2.7.7.23
   N-Acetyl-D-glucosamine1-phosphate + UTP ⇌ PPi + UDP-N-acetylglucosamine  (cytosol)
   Genes: sans:DK43_07525

14. UDP-N-acetyl-D-glucosamine 2-epimerase, EC 5.1.3.14
   UDP-N-acetylglucosamine → UDP-N-acetyl-D-mannosamine  (cytosol)

Subsystem: Amino sugar and nucleotide sugar metabolism